# Sulfur cycle - Corynebacterium tuberculostearicum
KEGG pathway ctub01320
Organism: Corynebacterium tuberculostearicum (Prokaryotes > Bacteria > Actinomycetota > Corynebacterium)
Derived from the reference map by orthology, which does not show that the pathway is active here.
Class: Pathway map

Assimilatory sulfate reduction, sulfate => H2S (module M00176, partly present)
Step 1: Sulfate => Adenylyl sulfate. ATP + Sulfate <=> Diphosphate + Adenylyl sulfate (R00529, EC 2.7.7.4). Catalysed by sulfate adenylyltransferase subunit 1: I6I74_04195; sulfate adenylyltransferase subunit 2: I6I74_04200.
Step 2: Adenylyl sulfate => 3'-Phosphoadenylyl sulfate. Reaction R00509. No gene is listed for this step.
Step 3: 3'-Phosphoadenylyl sulfate => Sulfite. Thioredoxin + 3'-Phosphoadenylyl sulfate <=> Thioredoxin disulfide + Sulfite + Adenosine 3',5'-bisphosphate (R02021, EC 1.8.4.8). Catalysed by phosphoadenosine phosphosulfate reductase: I6I74_04205.
Step 4: Sulfite => Hydrogen sulfide. Hydrogen sulfide + 6 Oxidized ferredoxin + 3 H2O <=> Sulfite + 6 Reduced ferredoxin + 6 H+ (R00859, EC 1.8.7.1). Catalysed by sulfite reductase (ferredoxin): I6I74_08200.

Further reactions
Hydrogen sulfide => L-Cysteine. O-Acetyl-L-serine + Hydrogen sulfide <=> L-Cysteine + Acetate (R00897, EC 2.5.1.47). Catalysed by cysteine synthase: cysK (I6I74_03195).

Modules complete in this genome
Cysteine biosynthesis, serine => cysteine (M00021)
